Psychrobacter_cryohalolentis_S28_bc23_testmultiplegenomes (TheMEMOLab/SalmonMicrobialGenomeAtlas_SMGA): Pyrimidine metabolism
Organism: Psychrobacter cryohalolentis
35 reactions and 26 genes.
The model file names no subsystems; reactions are grouped by the subsystem or pathway that their identifiers have in BiGG, VMH, KEGG or MetaCyc, so a group may be only a fragment of its pathway.

1. ATP 2 deoxy 5 hydroxymethylcytidine 5 diphosphate phosphotransferase (R_rxn00107), EC 2.7.4.6
   ATP + 2do5hmc5dp => ADP + 2do5hmc5tp  (cytosol)
   Genes: Psychrobacter_cryohalolentis_S28_bc23__testmultiplegenomes.RAST.CDS.710

2. ATP UDP phosphotransferase (R_rxn00117), EC 2.7.4.6
   ATP + UDP <=> ADP + UTP  (cytosol)
   Genes: Psychrobacter_cryohalolentis_S28_bc23__testmultiplegenomes.RAST.CDS.710

3. UTP ammonia ligase ADP forming (R_rxn00410), EC 6.3.4.2
   ATP + Ammonium + UTP => 2 H+ + ADP + Phosphate + CTP  (cytosol)
   Genes: Psychrobacter_cryohalolentis_S28_bc23__testmultiplegenomes.RAST.CDS.2030 or Psychrobacter_cryohalolentis_S28_bc23__testmultiplegenomes.RAST.CDS.2029

4. CTP diphosphohydrolase diphosphate forming (R_rxn00367), EC 3.6.1.-, 3.6.1.65, 3.6.1.8
   H2O + CTP => 2 H+ + Diphosphate + CMP  (cytosol)
   Genes: Psychrobacter_cryohalolentis_S28_bc23__testmultiplegenomes.RAST.CDS.125

5. CTP aminohydrolase (R_rxn00407), EC 3.5.4.13
   H2O + H+ + CTP => Ammonium + UTP  (cytosol)
   Genes: Psychrobacter_cryohalolentis_S28_bc23__testmultiplegenomes.RAST.CDS.1724

6. UTP L glutamine amido ligase ADP forming (R_rxn00412), EC 6.3.4.2
   ATP + H2O + L-Glutamine + UTP => 2 H+ + ADP + Phosphate + L-Glutamate + CTP  (cytosol)
   Genes: Psychrobacter_cryohalolentis_S28_bc23__testmultiplegenomes.RAST.CDS.2030 or Psychrobacter_cryohalolentis_S28_bc23__testmultiplegenomes.RAST.CDS.2029

7. ATP CDP phosphotransferase (R_rxn00409), EC 2.7.4.6
   ATP + CDP <=> ADP + CTP  (cytosol)
   Genes: Psychrobacter_cryohalolentis_S28_bc23__testmultiplegenomes.RAST.CDS.710

8. Uridine triphosphate pyrophosphohydrolase (R_rxn00463), EC 3.6.1.19, 3.6.1.8
   H2O + UTP => 2 H+ + Diphosphate + UMP  (cytosol)
   Genes: Psychrobacter_cryohalolentis_S28_bc23__testmultiplegenomes.RAST.CDS.125

9. ATP UMP phosphotransferase (R_rxn00119), EC 2.7.4.14, 2.7.4.22, 2.7.4.4
   ATP + H+ + UMP <=> ADP + UDP  (cytosol)
   Genes: Psychrobacter_cryohalolentis_S28_bc23__testmultiplegenomes.RAST.CDS.1852

10. Uridine 5 monophosphate phosphohydrolase (R_rxn00708), EC 3.1.3.5
   H2O + UMP => Phosphate + Uridine  (cytosol)
   Genes: Psychrobacter_cryohalolentis_S28_bc23__testmultiplegenomes.RAST.CDS.180 or Psychrobacter_cryohalolentis_S28_bc23__testmultiplegenomes.RAST.CDS.2436 or Psychrobacter_cryohalolentis_S28_bc23__testmultiplegenomes.RAST.CDS.724

11. Cytidine 5 monophosphate phosphohydrolase (R_rxn00363), EC 3.1.3.5, 3.1.3.91
   H2O + CMP => Phosphate + Cytidine  (cytosol)
   Genes: Psychrobacter_cryohalolentis_S28_bc23__testmultiplegenomes.RAST.CDS.180 or Psychrobacter_cryohalolentis_S28_bc23__testmultiplegenomes.RAST.CDS.2436 or Psychrobacter_cryohalolentis_S28_bc23__testmultiplegenomes.RAST.CDS.724

12. ATP CMP phosphotransferase (R_rxn00364), EC 2.7.4.14, 2.7.4.25
   ATP + H+ + CMP <=> ADP + CDP  (cytosol)
   Genes: Psychrobacter_cryohalolentis_S28_bc23__testmultiplegenomes.RAST.CDS.1810

13. 2 Deoxycytidine diphosphate oxidized thioredoxin 2 oxidoreductase (R_rxn06076), EC 1.17.4.1
   CDP + Reduced thioredoxin => H2O + DCDP + Oxidized thioredoxin  (cytosol)
   Genes: Psychrobacter_cryohalolentis_S28_bc23__testmultiplegenomes.RAST.CDS.1233 or Psychrobacter_cryohalolentis_S28_bc23__testmultiplegenomes.RAST.CDS.1238

14. ATP dCMP phosphotransferase (R_rxn01219), EC 2.7.4.14, 2.7.4.25
   ATP + H+ + DCMP <=> ADP + DCDP  (cytosol)
   Genes: Psychrobacter_cryohalolentis_S28_bc23__testmultiplegenomes.RAST.CDS.1810

15. ATP dCDP phosphotransferase (R_rxn01673), EC 2.7.4.6
   ATP + DCDP <=> ADP + DCTP  (cytosol)
   Genes: Psychrobacter_cryohalolentis_S28_bc23__testmultiplegenomes.RAST.CDS.710

16. dCTP aminohydrolase (R_rxn01672), EC 3.5.4.13
   H2O + H+ + DCTP => Ammonium + DUTP  (cytosol)
   Genes: Psychrobacter_cryohalolentis_S28_bc23__testmultiplegenomes.RAST.CDS.1724

17. dUTP nucleotidohydrolase (R_rxn01519), EC 3.6.1.19, 3.6.1.23
   H2O + DUTP => 2 H+ + Diphosphate + DUMP  (cytosol)
   Genes: Psychrobacter_cryohalolentis_S28_bc23__testmultiplegenomes.RAST.CDS.636

18. ATP dUMP phosphotransferase (R_rxn01517), EC 2.7.4.4, 2.7.4.9
   ATP + H+ + DUMP <=> ADP + DUDP  (cytosol)
   Genes: Psychrobacter_cryohalolentis_S28_bc23__testmultiplegenomes.RAST.CDS.162

19. ATP dUDP phosphotransferase (R_rxn01678), EC 2.7.4.6
   ATP + DUDP <=> ADP + DUTP  (cytosol)
   Genes: Psychrobacter_cryohalolentis_S28_bc23__testmultiplegenomes.RAST.CDS.710

20. 5 10 Methylenetetrahydrofolate dUMP C methyltransferase (R_rxn01520), EC 2.1.1.45
   5,10-Methylenetetrahydrofolate + DUMP => 7,8-Dihydrofolate + DTMP  (cytosol)
   Genes: Psychrobacter_cryohalolentis_S28_bc23__testmultiplegenomes.RAST.CDS.2501

21. Thymidylate 5 phosphohydrolase (R_rxn01145), EC 3.1.3.35, 3.1.3.5
   H2O + DTMP => Phosphate + Thymidine  (cytosol)
   Genes: Psychrobacter_cryohalolentis_S28_bc23__testmultiplegenomes.RAST.CDS.180 or Psychrobacter_cryohalolentis_S28_bc23__testmultiplegenomes.RAST.CDS.2436 or Psychrobacter_cryohalolentis_S28_bc23__testmultiplegenomes.RAST.CDS.724

22. ATP dTMP phosphotransferase (R_rxn01513), EC 2.7.4.12, 2.7.4.13, 2.7.4.9
   ATP + H+ + DTMP <=> ADP + DTDP  (cytosol)
   Genes: Psychrobacter_cryohalolentis_S28_bc23__testmultiplegenomes.RAST.CDS.162

23. ATP dTDP phosphotransferase (R_rxn01512), EC 2.7.4.6
   ATP + DTDP <=> ADP + DTTP  (cytosol)
   Genes: Psychrobacter_cryohalolentis_S28_bc23__testmultiplegenomes.RAST.CDS.710

24. 2 Deoxyuridine 5 monophosphate phosphohydrolase (R_rxn01521), EC 3.1.3.5
   H2O + DUMP => Phosphate + Deoxyuridine  (cytosol)
   Genes: Psychrobacter_cryohalolentis_S28_bc23__testmultiplegenomes.RAST.CDS.724 or Psychrobacter_cryohalolentis_S28_bc23__testmultiplegenomes.RAST.CDS.724 or Psychrobacter_cryohalolentis_S28_bc23__testmultiplegenomes.RAST.CDS.2436 or Psychrobacter_cryohalolentis_S28_bc23__testmultiplegenomes.RAST.CDS.180

25. hydrogen carbonate L glutamine amido ligase ADP forming carbamate phosphorylating (R_rxn00414), EC 6.3.5.5
   2 ATP + H2O + L-Glutamine + Bicarbonate => 2 H+ + 2 ADP + Phosphate + L-Glutamate + Carbamoyl phosphate  (cytosol)
   Genes: Psychrobacter_cryohalolentis_S28_bc23__testmultiplegenomes.RAST.CDS.905 and Psychrobacter_cryohalolentis_S28_bc23__testmultiplegenomes.RAST.CDS.904

26. carbamoyl phosphate L aspartate carbamoyltransferase (R_rxn01018), EC 2.1.3.2
   Carbamoyl phosphate + L-Aspartate => H+ + Phosphate + N-Carbamoyl-L-aspartate  (cytosol)
   Genes: Psychrobacter_cryohalolentis_S28_bc23__testmultiplegenomes.RAST.CDS.595

27. S dihydroorotate amidohydrolase (R_rxn01465), EC 3.5.2.3
   H2O + dhor_S <=> H+ + N-Carbamoyl-L-aspartate  (cytosol)
   Genes: Psychrobacter_cryohalolentis_S28_bc23__testmultiplegenomes.RAST.CDS.596 or Psychrobacter_cryohalolentis_S28_bc23__testmultiplegenomes.RAST.CDS.2016

28. UMP diphosphate phospho alpha D ribosyltransferase (R_rxn00711), EC 2.4.2.9
   5-Phospho-alpha-D-ribose 1-diphosphate + Uracil => H+ + Diphosphate + UMP  (cytosol)
   Genes: Psychrobacter_cryohalolentis_S28_bc23__testmultiplegenomes.RAST.CDS.2444

29. P1 P4 bis5 uridyl tetraphosphate uridylohydrolase (R_rxn00714), EC 3.6.1.17
   H2O + up4g => H+ + UTP + UMP  (cytosol)
   Genes: Psychrobacter_cryohalolentis_S28_bc23__testmultiplegenomes.RAST.CDS.1191

30. 2 Deoxycytidine 5 monophosphate phosphohydrolase (R_rxn01218), EC 3.1.3.-, 3.1.3.5
   H2O + DCMP => Phosphate + Deoxycytidine  (cytosol)
   Genes: Psychrobacter_cryohalolentis_S28_bc23__testmultiplegenomes.RAST.CDS.724 or Psychrobacter_cryohalolentis_S28_bc23__testmultiplegenomes.RAST.CDS.2436 or Psychrobacter_cryohalolentis_S28_bc23__testmultiplegenomes.RAST.CDS.180

31. Orotidine 5 phosphate diphosphate phospho alpha D ribosyl transferase (R_rxn01362), EC 2.4.2.10
   5-Phospho-alpha-D-ribose 1-diphosphate + Orotate => H+ + Diphosphate + Orotidine 5'-phosphate  (cytosol)
   Genes: Psychrobacter_cryohalolentis_S28_bc23__testmultiplegenomes.RAST.CDS.2203

32. orotidine 5 phosphate carboxy lyase UMP forming (R_rxn00710), EC 4.1.1.23
   H+ + Orotidine 5'-phosphate => CO2 + UMP  (cytosol)
   Genes: Psychrobacter_cryohalolentis_S28_bc23__testmultiplegenomes.RAST.CDS.1806

33. NADPH oxidized thioredoxin oxidoreductase (R_rxn05289), EC 1.6.4.5, 1.8.1.9
   NADP+ + Reduced thioredoxin => H+ + NADPH + Oxidized thioredoxin  (cytosol)
   Genes: Psychrobacter_cryohalolentis_S28_bc23__testmultiplegenomes.RAST.CDS.470

34. 2 Deoxyuridine 5 diphosphate oxidized thioredoxin 2 oxidoreductase (R_rxn06075), EC 1.17.4.1
   UDP + Reduced thioredoxin => H2O + DUDP + Oxidized thioredoxin  (cytosol)
   Genes: Psychrobacter_cryohalolentis_S28_bc23__testmultiplegenomes.RAST.CDS.1233 or Psychrobacter_cryohalolentis_S28_bc23__testmultiplegenomes.RAST.CDS.1238

35. 3 hydroxypropionate NADP plus oxidoreductase (R_rxn16149), EC 1.1.1.-, 1.1.1.298
   NADP+ + 3-Hydroxypropanoate <=> H+ + NADPH + Malonate semialdehyde  (cytosol)
   Genes: Psychrobacter_cryohalolentis_S28_bc23__testmultiplegenomes.RAST.CDS.2445

Genes: Psychrobacter_cryohalolentis_S28_bc23__testmultiplegenomes.RAST.CDS.710, Psychrobacter_cryohalolentis_S28_bc23__testmultiplegenomes.RAST.CDS.1852, Psychrobacter_cryohalolentis_S28_bc23__testmultiplegenomes.RAST.CDS.180, Psychrobacter_cryohalolentis_S28_bc23__testmultiplegenomes.RAST.CDS.2436, Psychrobacter_cryohalolentis_S28_bc23__testmultiplegenomes.RAST.CDS.724, Psychrobacter_cryohalolentis_S28_bc23__testmultiplegenomes.RAST.CDS.1810, Psychrobacter_cryohalolentis_S28_bc23__testmultiplegenomes.RAST.CDS.125, Psychrobacter_cryohalolentis_S28_bc23__testmultiplegenomes.RAST.CDS.1724, Psychrobacter_cryohalolentis_S28_bc23__testmultiplegenomes.RAST.CDS.2030, Psychrobacter_cryohalolentis_S28_bc23__testmultiplegenomes.RAST.CDS.2029, Psychrobacter_cryohalolentis_S28_bc23__testmultiplegenomes.RAST.CDS.905, Psychrobacter_cryohalolentis_S28_bc23__testmultiplegenomes.RAST.CDS.904, Psychrobacter_cryohalolentis_S28_bc23__testmultiplegenomes.RAST.CDS.1806, Psychrobacter_cryohalolentis_S28_bc23__testmultiplegenomes.RAST.CDS.2444, Psychrobacter_cryohalolentis_S28_bc23__testmultiplegenomes.RAST.CDS.1191, Psychrobacter_cryohalolentis_S28_bc23__testmultiplegenomes.RAST.CDS.595, Psychrobacter_cryohalolentis_S28_bc23__testmultiplegenomes.RAST.CDS.2203, Psychrobacter_cryohalolentis_S28_bc23__testmultiplegenomes.RAST.CDS.596, Psychrobacter_cryohalolentis_S28_bc23__testmultiplegenomes.RAST.CDS.2016, Psychrobacter_cryohalolentis_S28_bc23__testmultiplegenomes.RAST.CDS.162, Psychrobacter_cryohalolentis_S28_bc23__testmultiplegenomes.RAST.CDS.636, Psychrobacter_cryohalolentis_S28_bc23__testmultiplegenomes.RAST.CDS.2501, Psychrobacter_cryohalolentis_S28_bc23__testmultiplegenomes.RAST.CDS.470, Psychrobacter_cryohalolentis_S28_bc23__testmultiplegenomes.RAST.CDS.1233, Psychrobacter_cryohalolentis_S28_bc23__testmultiplegenomes.RAST.CDS.1238, Psychrobacter_cryohalolentis_S28_bc23__testmultiplegenomes.RAST.CDS.2445